One subsystem of Clostridium difficile R20291 (klfurtado/2024_Cdiff_Mucus_Paper), a genome-scale metabolic model of Clostridioides difficile R20291: 6 reactions and 8 genes.
The model file names no subsystems; reactions are grouped by the subsystem or pathway that their identifiers have in BiGG, VMH, KEGG or MetaCyc, so a group may be only a fragment of its pathway.

- L-Glutamine + Chorismate → L-Glutamate + ADC in the cytosol. chorismate:L-glutamine aminotransferase (EC 2.6.1.85), encoded by 645463.3.peg.1372 or 645463.3.peg.1373.
- ATP + L-Glutamate + Dihydropteroate → ADP + Phosphate + H+ + Dihydrofolate in the cytosol. 7,8-dihydropteroate:L-glutamate ligase (ADP-forming) (EC 6.3.2.12, 6.3.2.17), encoded by 645463.3.peg.3304 and 645463.3.peg.3304.
- ADC → Pyruvate + H+ + ABEE in the cytosol. 4-amino-4-deoxychorismate pyruvate-lyase (EC 4.1.3.38), encoded by 645463.3.peg.1374.
- ABEE + 6-hydroxymethyl dihydropterin → H2O + Dihydropteroate in the cytosol. 2-amino-4-hydroxy-6-hydroxymethyl-7,8-dihydropteridine:4-aminobenzoate 2-amino-4-hydroxydihydropteridine-6-methenyltransferase (EC 2.5.1.15), encoded by 645463.3.peg.1377 or 645463.3.peg.1843.
- 3 H2O + 7,8-Dihydroneopterin 3'-triphosphate → 3 Phosphate + 3 H+ + Dihydroneopterin in the cytosol. 2-Amino-4-hydroxy-6-(erythro-1,2,3-trihydroxypropyl) dihydropteridine triphosphate phosphohydrolase (alkaline optimum) (EC 3.1.3.1), encoded by 645463.3.peg.1376.
- Dihydroneopterin → Glycolaldehyde + 6-hydroxymethyl dihydropterin in the cytosol. 2-amino-4-hydroxy-6-(D-erythro-1,2,3-trihydroxypropyl)-7,8-dihydropteridine glycolaldehyde-lyase (EC 4.1.2.25), encoded by 645463.3.peg.1378.

Genes: 645463.3.peg.1378, 645463.3.peg.1377, 645463.3.peg.1843, 645463.3.peg.1374, 645463.3.peg.1372, 645463.3.peg.1373, 645463.3.peg.3304, 645463.3.peg.1376

Subsystem: Folate biosynthesis